One subsystem of AGORA2 Parabacteroides merdae ATCC 43184, a genome-scale metabolic model of Parabacteroides merdae ATCC 43184, version 2.01: 6 reactions and 5 genes.
Reactions are grouped by the subsystem they have in other AGORA2 strains.

1. Myo-inositol-1-phosphate isomerase, EC 5.5.1.4
   1D-myo-inositol 1-phosphate(2-) ⇌ D-Glucose 6-phosphate  (cytoplasm)
   Genes: 411477.4.peg.806

2. Myo-Inositol 1-Phosphatase, EC 3.1.3.25
   H2O + 1D-myo-inositol 1-phosphate(2-) → myo-inositol + phosphate  (cytoplasm)
   Genes: 411477.4.peg.14

3. inositol 2 dehydrogenase, EC 1.1.1.18
   myo-inositol + NAD+ → 2-Inosose + H+ + NADH  (cytoplasm)
   Genes: 411477.4.peg.2381 or 411477.4.peg.468

4. 2-Inosose dehydratase, EC 4.2.1.44
   2-Inosose → D-2,3-Diketo 4-deoxy-epi-inositol + H2O  (cytoplasm)
   Genes: 411477.4.peg.3064

5. Myo-Inositol 3-Phosphatase, EC 3.1.3.25
   H2O + 1D-myo-inositol 3-phosphate(2-) → myo-inositol + phosphate  (cytoplasm)
   Genes: 411477.4.peg.14

6. Myo-Inositol 4-Phosphatase, EC 3.1.3.25
   H2O + 1D-myo-inositol 4-phosphate(2-) → myo-inositol + phosphate  (cytoplasm)
   Genes: 411477.4.peg.14

Genes: 411477.4.peg.3064, 411477.4.peg.2381, 411477.4.peg.468, 411477.4.peg.806, 411477.4.peg.14

Subsystem: Inositol phosphate metabolism